filtered-Reactions.tbl (DriesClose/Validation-PaRMMoSaHN): CMP phosphorylation
Organism: an organism or community that the file does not name
12 reactions and 1 gene.

- ATP + 2'-Deoxy-5-hydroxymethylcytidine-5'-diphosphate <=> ADP + 2'-Deoxy-5-hydroxymethylcytidine-5'-triphosphate in the cytosol. ATP:2'-deoxy-5-hydroxymethylcytidine-5'-diphosphate phosphotransferase (EC 2.7.4.6), encoded by HFBJIN_01030.
- ATP + UDP <=> ADP + UTP in the cytosol. ATP:UDP phosphotransferase (EC 2.7.4.6), encoded by HFBJIN_01030.
- ATP + GDP <=> ADP + GTP in the cytosol. ATP:GDP phosphotransferase (EC 2.7.4.6), encoded by HFBJIN_01030.
- ATP + NDP <=> ADP + NTP in the cytosol. ATP:nucleoside-diphosphate phosphotransferase (EC 2.7.4.6), encoded by HFBJIN_01030.
- ATP + CDP <=> ADP + CTP in the cytosol. ATP:CDP phosphotransferase (EC 2.7.4.6), encoded by HFBJIN_01030.
- ATP + IDP <=> ADP + ITP in the cytosol. ATP:IDP phosphotransferase (EC 2.7.4.6), encoded by HFBJIN_01030.
- ATP + dADP <=> ADP + dATP in the cytosol. ATP:dADP phosphotransferase (EC 2.7.4.6), encoded by HFBJIN_01030.
- ATP + dGDP <=> ADP + dGTP in the cytosol. ATP:dGDP phosphotransferase (EC 2.7.4.6), encoded by HFBJIN_01030.
- ATP + dTDP <=> ADP + TTP in the cytosol. ATP:dTDP phosphotransferase (EC 2.7.4.6), encoded by HFBJIN_01030.
- ATP + dCDP <=> ADP + dCTP in the cytosol. ATP:dCDP phosphotransferase (EC 2.7.4.6), encoded by HFBJIN_01030.
- ATP + dUDP <=> ADP + dUTP in the cytosol. ATP:dUDP phosphotransferase (EC 2.7.4.6), encoded by HFBJIN_01030.
- ATP + dIDP <=> ADP + dITP in the cytosol. ATP:dIDP phosphotransferase (EC 2.7.4.6), encoded by HFBJIN_01030.